A KEGG organism pathway
Organism: Salmonella enterica subsp. enterica serovar Tennessee (Prokaryotes > Bacteria > Enterobacteria > Salmonella)
Projected from a reference pathway through KEGG orthologs, so not all of it need apply to this organism.

Reaction sequence 1
1) Acetyl-CoA + Oxaloacetate <=> Citrate. Citrate + CoA <=> Acetyl-CoA + H2O + Oxaloacetate (R00351, EC 2.3.3.1, 2.3.3.5). Catalysed by citrate synthase: gltA (SEET0819_10565); 2-methylcitrate synthase: SEET0819_08800.
2) Citrate <=> cis-Aconitate. Citrate <=> cis-Aconitate + H2O (R01325, EC 4.2.1.3). Catalysed by aconitate hydratase 2 / 2-methylisocitrate dehydratase: SEET0819_07680; aconitate hydratase A / 2-methylisocitrate dehydratase: SEET0819_15295.
3) cis-Aconitate <=> Isocitrate. Isocitrate <=> cis-Aconitate + H2O (R01900, EC 4.2.1.3). Catalysed by aconitate hydratase 2 / 2-methylisocitrate dehydratase: SEET0819_07680; aconitate hydratase A / 2-methylisocitrate dehydratase: SEET0819_15295.
4) Isocitrate => Glyoxylate. Isocitrate <=> Succinate + Glyoxylate (R00479, EC 4.1.3.1). Catalysed by isocitrate/methylisocitrate lyase: SEET0819_04715.
5) Acetyl-CoA + Glyoxylate <=> (S)-Malate. (S)-Malate + CoA <=> Acetyl-CoA + H2O + Glyoxylate (R00472, EC 2.3.3.9). Catalysed by malate synthase: SEET0819_04710.
6) (S)-Malate <=> Oxaloacetate. (S)-Malate + NAD+ <=> Oxaloacetate + NADH + H+ (R00342, EC 1.1.1.37). Catalysed by malate dehydrogenase: SEET0819_00400.

Further reactions
- Acetyl-CoA => Acetoacetyl-CoA. 2 Acetyl-CoA <=> CoA + Acetoacetyl-CoA (R00238, EC 2.3.1.9). Catalysed by acetyl-CoA C-acetyltransferase: SEET0819_21965.
- 2-Phosphoglycolate => Glycolate. 2-Phosphoglycolate + H2O <=> Glycolate + Orthophosphate (R01334, EC 3.1.3.18). Catalysed by phosphoglycolate phosphatase: SEET0819_01005.
- Hydrogen peroxide => Oxygen. 2 Hydrogen peroxide <=> Oxygen + 2 H2O (R00009, EC 1.11.1.6). Catalysed by catalase: katE (SEET0819_13240).
- Glycine => L-Serine. 5,10-Methylenetetrahydrofolate + Glycine + H2O <=> Tetrahydrofolate + L-Serine (R00945, EC 2.1.2.1). Catalysed by glycine hydroxymethyltransferase: SEET0819_20230.
- Hydroxypyruvate => D-Glycerate. D-Glycerate + NAD+ <=> Hydroxypyruvate + NADH + H+ (R01388, EC 1.1.1.81). Catalysed by glyoxylate/hydroxypyruvate/2-ketogluconate reductase: SEET0819_01960; glyoxylate/hydroxypyruvate reductase: ghrA (SEET0819_12325).
- Hydroxypyruvate => D-Glycerate. D-Glycerate + NADP+ <=> Hydroxypyruvate + NADPH + H+ (R01392, EC 1.1.1.79, 1.1.1.81). Catalysed by glyoxylate/hydroxypyruvate/2-ketogluconate reductase: SEET0819_01960; glyoxylate/hydroxypyruvate reductase: ghrA.
- Glycine => Ammonia. Glycine + Tetrahydrofolate + NAD+ <=> 5,10-Methylenetetrahydrofolate + Ammonia + CO2 + NADH + H+ (R01221, EC 1.4.1.27). Catalysed by glycine cleavage system P protein (glycine dehydrogenase): SEET0819_22245; dihydrolipoyl dehydrogenase: SEET0819_07655; glycine cleavage system T protein (aminomethyltransferase): gcvT (SEET0819_22255); glycine cleavage system H protein: SEET0819_22250.
- Glyoxylate => 2-Hydroxy-3-oxopropanoate. 2 Glyoxylate <=> 2-Hydroxy-3-oxopropanoate + CO2 (R00013, EC 4.1.1.47). Catalysed by tartronate-semialdehyde synthase: SEET0819_09545.
- Formate <=> CO2. Formate + NAD+ <=> H+ + CO2 + NADH (R00519, EC 1.17.1.9). Catalysed by formate dehydrogenase major subunit: SEET0819_04015, SEET0819_04020; formate dehydrogenase iron-sulfur subunit: SEET0819_04010; formate dehydrogenase subunit gamma: SEET0819_04005.
- Glycolate <=> Glyoxylate. Glycolate + NADP+ <=> Glyoxylate + NADPH + H+ (R00465, EC 1.1.1.79). Catalysed by glyoxylate/hydroxypyruvate/2-ketogluconate reductase: SEET0819_01960; glyoxylate/hydroxypyruvate reductase: ghrA.
- L-Glutamate => L-Glutamine. ATP + L-Glutamate + Ammonia <=> ADP + Orthophosphate + L-Glutamine (R00253, EC 6.3.1.2). Catalysed by glutamine synthetase: glnA (SEET0819_03865).
- Hydroxypyruvate <=> 2-Hydroxy-3-oxopropanoate (R01394, EC 5.3.1.22). Catalysed by hydroxypyruvate isomerase: SEET0819_09550.
- D-Glycerate <=> 2-Hydroxy-3-oxopropanoate. D-Glycerate + NAD+ <=> 2-Hydroxy-3-oxopropanoate + NADH + H+ (R01745, EC 1.1.1.60). Catalysed by 2-hydroxy-3-oxopropionate reductase: SEET0819_09555, garR (SEET0819_23245).
- D-Glycerate <=> 2-Hydroxy-3-oxopropanoate. D-Glycerate + NADP+ <=> 2-Hydroxy-3-oxopropanoate + NADPH + H+ (R01747, EC 1.1.1.60). Catalysed by 2-hydroxy-3-oxopropionate reductase: SEET0819_09555, garR.
- D-Glycerate => 2-Phospho-D-glycerate. D-Glycerate + ATP <=> 2-Phospho-D-glycerate + ADP (R08572, EC 2.7.1.165). Catalysed by glycerate 2-kinase: SEET0819_09580, SEET0819_19910, SEET0819_21660, SEET0819_23240; glycerate 2-kinase: SEET0819_02005.
- Acetate => Acetyl-CoA. ATP + Acetate + CoA <=> AMP + Diphosphate + Acetyl-CoA (R00235, EC 6.2.1.1). Catalysed by acetyl-CoA synthetase: SEET0819_05195.
- (R,R)-Tartaric acid <=> Oxaloacetate. (R,R)-Tartaric acid <=> Oxaloacetate + H2O (R00339, EC 4.2.1.32). Catalysed by L(+)-tartrate dehydratase alpha subunit: SEET0819_00380; L(+)-tartrate dehydratase beta subunit: SEET0819_00375.
- 4-Hydroxy-2-oxoglutarate <=> Pyruvate + Glyoxylate (R00470, EC 4.1.3.42). Catalysed by 2-dehydro-3-deoxyphosphogluconate aldolase / (4S)-4-hydroxy-2-oxoglutarate aldolase: SEET0819_16130.
- N-Formylderivatives => Formate. 10-Formyltetrahydrofolate + H2O <=> Formate + Tetrahydrofolate (R00944, EC 3.5.1.10). Catalysed by formyltetrahydrofolate deformylase: SEET0819_15520.
- Ethylene glycol <=> Glycolaldehyde. Ethylene glycol + NAD+ <=> Glycolaldehyde + NADH + H+ (R01781, EC 1.1.1.77). Catalysed by lactaldehyde reductase: SEET0819_21730.

Name of this pathway: Glyoxylate and dicarboxylate metabolism - Salmonella enterica subsp. enterica serovar Tennessee
KEGG pathway senc00630
Class: Metabolism > Carbohydrate metabolism

Modules complete in this genome
- Glyoxylate cycle (M00012)
- Glycine cleavage system (M00621)
